# Cardiolipin Biosynthesis CL(22:5(7Z,10Z,13Z,16Z,19Z)/20:5(5Z,8Z,11Z,14Z,17Z)/20:5(5Z,8Z,11Z,14Z,17Z)/16:1(9Z)) (SMP0252593)

Organism: Homo sapiens
Category: Metabolite Pathway / Metabolic

## Reactions among these elements
1. Dihydroxyacetone phosphate + NADH => Glycerol 3-phosphate + NAD; enzyme: Glycerol-3-phosphate dehydrogenase [NAD(+)], cytoplasmic (GPD1)
2. Clupanodonoyl-CoA + Glycerol 3-phosphate => Coenzyme A + LysoPA(22:5(7Z,10Z,13Z,16Z,19Z)/0:0); enzyme: Glycerol-3-phosphate acyltransferase (GPAM)

## Proteins
Glycerol-3-phosphate dehydrogenase [NAD(+)], cytoplasmic (GPD1, P21695); 1-Acyl-sn-glycerol-3-phosphate acyltransferase epsilon (AGPAT5, Q9NUQ2); Phosphatidate cytidylyltransferase 2 (CDS2, O95674); CDP-diacylglycerol--glycerol-3-phosphate 3-phosphatidyltransferase, mitochondrial (PGS1, Q32NB8); Phosphatidylglycerophosphatase and protein-tyrosine phosphatase 1 (PTPMT1, Q8WUK0); Cardiolipin synthase (CRLS1, Q9UJA2); Glycerol-3-phosphate acyltransferase

## Genes in the diagram
GPAM

## Metabolites
Clupanodonoyl-CoA; Coenzyme A; Cytidine monophosphate; Cytidine triphosphate; Dihydroxyacetone phosphate; Eicosapentaenoyl-CoA; Glycerol 3-phosphate; Hydrogen Ion; LysoPA(22:5(7Z,10Z,13Z,16Z,19Z)/0:0); NAD; NADH; PA(22:5(7Z,10Z,13Z,16Z,19Z)/20:5(5Z,8Z,11Z,14Z,17Z)); PG(16:0/16:0); Phosphate; Pyrophosphate; Water

## Summary
Cardiolipin (CL) is an important component of the inner mitochondrial membrane where it constitutes about 20% of the total lipid composition. It is essential for the optimal function of numerous enzymes that are involved in mitochondrial energy metabolism (Wikipedia). Cardiolipin biosynthesis occurs mainly in the mitochondria, but there also exists an alternative synthesis route for CDP-diacylglycerol that takes place in the endoplasmic reticulum. This second route may supplement this pathway. All membrane-localized enzymes are coloured dark green in the image. First, dihydroxyacetone phosphate (or glycerone phosphate) from glycolysis is used by the cytosolic enzyme glycerol-3-phosphate dehydrogenase [NAD(+)] to synthesize sn-glycerol 3-phosphate. Second, the mitochondrial outer membrane enzyme glycerol-3-phosphate acyltransferase esterifies an acyl-group to the sn-1 position of sn-glycerol 3-phosphate to form 1-acyl-sn-glycerol 3-phosphate (lysophosphatidic acid or LPA). Third, the enzyme 1-acyl-sn-glycerol-3-phosphate acyltransferase converts LPA into phosphatidic acid (PA or 1,2-diacyl-sn-glycerol 3-phosphate) by esterifying an acyl-group to the sn-2 position of the glycerol backbone. PA is then transferred to the inner mitochondrial membrane to continue cardiolipin synthesis. Fourth, magnesium-dependent phosphatidate cytidylyltransferase catalyzes the conversion of PA into CDP-diacylglycerol. Fifth, CDP-diacylglycerol--glycerol-3-phosphate 3-phosphatidyltransferase synthesizes phosphatidylglycerophosphate (PGP). Sixth, phosphatidylglycerophosphatase and protein-tyrosine phosphatase dephosphorylates PGP to form phosphatidylglycerol (PG). Last, cardiolipin synthase catalyzes the synthesis of cardiolipin by transferring a phosphatidyl group from a second CDP-diacylglycerol to PG. It requires a divalent metal cation cofactor.

## References
PMID 16678169, PMID 21173190, PMID 22409430, PMID 18238778, PMID 24549054, PMID 7772607, PMID 14702039, PMID 17974005